De Novo Triacylglycerol Biosynthesis TG(18:1(9Z)/18:4(6Z,9Z,12Z,15Z)/24:1(15Z)) (SMP0075226, PW076242)

Organism: Bos taurus
Category: Metabolic

Description
A triglyceride (TG, triacylglycerol, TAG, or triacylglyceride) is an ester derived from glycerol and three fatty acids. Triglycerides are the main constituents of body fat in humans and other animals, as well as vegetable fat. They are also present in the blood to enable the bidirectional transference of adipose fat and blood glucose from the liver, and are a major component of human skin oils (Wikipedia). De novo biosynthesis of triglycerides is also known as the phosphatidic acid pathway, and it is mainly associated with the liver and adipose tissue. All membrane-localized enzymes are coloured dark green in the image. First, dihydroxyacetone phosphate (or glycerone phosphate) from glycolysis is used by the cytosolic enzyme glycerol-3-phosphate dehydrogenase [NAD(+)] to synthesize sn-glycerol 3-phosphate. Second, the mitochondrial outer membrane enzyme glycerol-3-phosphate acyltransferase esterifies an acyl-group to the sn-1 position of sn-glycerol 3-phosphate to form 1-acyl-sn-glycerol 3-phosphate (lysophosphatidic acid or LPA). The next three steps are localized to the endoplasmic reticulum membrane. The enzyme 1-acyl-sn-glycerol-3-phosphate acyltransferase converts LPA into phosphatidic acid (1,2-diacyl-sn-glycerol 3-phosphate) by esterifying an acyl-group to the sn-2 position of the glycerol backbone. Next, magnesium-dependent phosphatidate phosphatase catalyzes the conversion of phosphatidic acid into diacylglycerol. Last, the enzyme diacylglycerol O-acyltransferase synthesizes triacylglycerol from diacylglycerol and a fatty acyl-CoA.

Reactions and transport
1. NADH + Dihydroxyacetone phosphate + Hydrogen Ion => NAD + Glycerol 3-phosphate; catalysed by Glycerol-3-phosphate dehydrogenase [NAD(+)], cytoplasmic (GPD1)
2. Oleoyl-CoA + Glycerol 3-phosphate => Coenzyme A + LPA(18:1(9Z)/0:0); catalysed by Dihydroxyacetone phosphate acyltransferase (GNPAT)
3. Transport: LPA(18:1(9Z)/0:0) [Mitochondrial Outer Membrane] => LPA(18:1(9Z)/0:0) [Endoplasmic Reticulum Membrane]
4. LPA(18:1(9Z)/0:0) + Stearidonoyl-CoA => Coenzyme A + PA(18:1(9Z)/18:4(6Z,9Z,12Z,15Z)); catalysed by 1-acyl-sn-glycerol-3-phosphate acyltransferase alpha (AGPAT1)
5. Water + PA(18:1(9Z)/18:4(6Z,9Z,12Z,15Z)) => DG(18:1(9Z)/18:4(6Z,9Z,12Z,15Z)/0:0) + Phosphate; catalysed by Lipin 1 (LPIN1)
6. Nervonoyl-CoA + DG(18:1(9Z)/18:4(6Z,9Z,12Z,15Z)/0:0) => Coenzyme A + TG(18:1(9Z)/18:4(6Z,9Z,12Z,15Z)/24:1(15Z)); catalysed by Diacylglycerol O-acyltransferase 1 (DGAT1)

Linked pathways
Glycolysis via Dihydroxyacetone phosphate

Proteins
Glycerol-3-phosphate dehydrogenase [NAD(+)], cytoplasmic (GPD1, Q5EA88); Dihydroxyacetone phosphate acyltransferase (GNPAT, A4IF87); Lipin 1 (LPIN1, E1BPE8); Diacylglycerol O-acyltransferase 1 (DGAT1, Q8MK44); 1-acyl-sn-glycerol-3-phosphate acyltransferase alpha (AGPAT1, Q95JH2)

Metabolites
Coenzyme A; DG(18:1(9Z)/18:4(6Z,9Z,12Z,15Z)/0:0); Dihydroxyacetone phosphate; Glycerol 3-phosphate; Hydrogen Ion; LPA(18:1(9Z)/0:0); NAD; NADH; Nervonoyl-CoA; Oleoyl-CoA; PA(18:1(9Z)/18:4(6Z,9Z,12Z,15Z)); Phosphate; Stearidonoyl-CoA; TG(18:1(9Z)/18:4(6Z,9Z,12Z,15Z)/24:1(15Z)); Water